PHB metabolism in an organism or community that the file does not name
Subsystem of Model Exported from COBRA Toolbox (CarolinSchulte/bacteroid-metabolism), a genome-scale metabolic model of an organism or community that the file does not name. It holds 6 reactions and 11 genes.

1. acetyl-CoA acetyltransferase, EC 2.3.1.9
   2 Acetyl-CoA ⇌ CoA + Acetoacetyl-CoA  (cytosol_0)
   Genes: RL_RS23800
   Note: PhaA detected in bacteroid proteome

2. acetoacetyl-CoA reductase, EC 1.1.1.36
   NADP + (R)-3-Hydroxybutanoyl-CoA ⇌ NADPH + H+ + Acetoacetyl-CoA  (cytosol_0)
   Genes: RL_RS23795
   Note: PhaB detected in bacteroid proteome

3. poly-beta-hydroxybutyrate (PHB) synthesis, EC 2.3.1.-
   100 (R)-3-Hydroxybutanoyl-CoA → 100 CoA + Poly-beta-hydroxybutyrate  (cytosol_0)
   Genes: pRL100104 and RL_RS27925
   Note: Both proteins detected in bacteroid proteome; genes up-regulated 7-fold (phaC2) and 37-fold (phaE)

4. poly-beta-hydroxybutyrate (PHB) depolymerase
   100 H2O + Poly-beta-hydroxybutyrate → 100 H+ + 100 (R)-3-Hydroxybutanoate  (cytosol_0)
   Genes: RL_RS00085 and RL_RS07795

5. (R)-3-hydroxybutanoate dehydrogenase, EC 1.1.1.30
   NAD + (R)-3-Hydroxybutanoate ⇌ NADH + H+ + Acetoacetate  (cytosol_0)
   Genes: RL_RS18380 or RL_RS26715
   Note: Both proteins detected in bacteroid proteome

6. Acetoacetate:CoA ligase (AMP-forming), EC 6.2.1.16
   ATP + CoA + Acetoacetate → PPi + AMP + Acetoacetyl-CoA  (cytosol_0)
   Genes: RL_RS27985 or RL_RS25385 or RL_RS04025
   Note: acsA3 4-fold up-regulated in bacteroids

Genes: RL_RS23800, RL_RS27985, RL_RS25385, RL_RS04025, RL_RS18380, RL_RS26715, RL_RS23795, pRL100104, RL_RS27925, RL_RS00085, RL_RS07795